One subsystem of SRR9205872.asm1 (Gibbons-Lab/2021_microbiome_course_data), a genome-scale metabolic model of an organism or community that the file does not name: 5 reactions and 4 genes.
The model file names no subsystems; reactions are grouped by the subsystem or pathway that their identifiers have in BiGG, VMH, KEGG or MetaCyc, so a group may be only a fragment of its pathway.

1. Aldehyde dehydrogenase  formaldehyde  NAD, EC 1.2.1.46
   Formaldehyde + H2O + NAD+ => Formate + 2 H+ + NADH  (cytosol)
   Genes: k141_343_61

2. CYTBD2
   2 H+ [cytosol] + Menaquinol 8 [cytosol] + 0.5 O2 [cytosol] => H2O [cytosol] + 2 H+ [extracellular space] + Menaquinone 8 [cytosol]
   Genes: k141_1904_138

3. Nitronate Monooxygenase
   Ethanolamine + Reduced FMN + O2 => Acetaldehyde + FMN C17H19N4O9P + Nitrite + 6 H+  (cytosol)
   Genes: k141_198_129

4. CMCBTFL
   Carboxymycobactin T (R=8 carbon, final carbon is carboxyl group) [cytosol] + Iron (Fe3+) [extracellular space] => Iron(III) chelated carboxymycobactin T (R=8 carbon, final carbon is carboxyl group) [cytosol]
   Genes: k141_2009_5

5. CMCBTFU
   Iron(III) chelated carboxymycobactin T (R=8 carbon, final carbon is carboxyl group) => Carboxymycobactin T (R=8 carbon, final carbon is carboxyl group) + Iron (Fe3+) + H+  (cytosol)
   Genes: k141_2009_5

Subsystem: Redox Metabolism